One subsystem of bsubtilis (hollowjellyfish0405/GEM-Analysis-gapseq-AlphaGEM-Zebrafish), a genome-scale metabolic model of an organism or community that the file does not name: 7 reactions and 3 genes.

- ATP + D-Ribulose => H+ + ADP + D-Ribulose5-phosphate in the cytosol. ATP:D-ribulose 5-phosphotransferase (EC 2.7.1.16), encoded by sp_P94524_P94524. KEGG R01526; MetaNetX MNXR103432.
- L-Arabinose <=> L-Ribulose in the cytosol. L-Arabinose aldose-ketose-isomerase (EC 5.3.1.4), encoded by sp_P94523_P94523. KEGG R01761; MetaNetX MNXR107160.
- ATP + L-Ribulose => H+ + ADP + L-ribulose-5-phosphate in the cytosol. ATP:L-ribulose 5-phosphotransferase (EC 2.7.1.16), encoded by sp_P94524_P94524. KEGG R02439; MetaNetX MNXR103433.
- L-ribulose-5-phosphate <=> D-Xylulose5-phosphate in the cytosol. L-ribulose-5-phosphate 4-epimerase (EC 5.1.3.4), encoded by sp_P94525_P94525. KEGG R05850; MetaNetX MNXR103434.
- beta-L-Arabinose <=> L-Ribulose in the cytosol. L-Arabinose aldose-ketose-isomerase (EC 5.3.1.4), encoded by sp_P94523_P94523.
- alpha-L-Arabinose <=> L-Ribulose in the cytosol. L-Arabinose aldose-ketose-isomerase (EC 5.3.1.4), encoded by sp_P94523_P94523.
- ATP + alpha-D-Ribulose => H+ + ADP + D-Ribulose5-phosphate in the cytosol. ATP:D-ribulose 5-phosphotransferase (EC 2.7.1.16), encoded by sp_P94524_P94524.

Genes: sp_P94524_P94524, sp_P94523_P94523, sp_P94525_P94525

Subsystem: L-arabinose degradation I